long chain fatty acid ester synthesis (engineered) in Stanieria cyanosphaera
Subsystem of Stanieria-Cyanosphaera (paromita98/RECONSTRUCTION-OF-GENOME-SCALE-METABOLIC-MODEL), a genome-scale metabolic model of Stanieria cyanosphaera. It holds 37 reactions and 2 genes.

reaction | equation | compartment | EC | gene rule | PMID
pyruvate:thiamin diphosphate acetaldehydetransferase (decarboxylating) | H+ + Pyruvate + TPP => CO2 + 2-Hydroxyethyl-ThPP | cytosol | 2.2.1.6, 4.1.3.18 | NC_019748_1_4818398_4820080 or NC_019748_1_751709_750123 | -
rxn00544 | TPP + Acetaldehyde <=> 2-Hydroxyethyl-ThPP | cytosol | 4.1.1.1 | - | -
pyruvate carboxy-lyase (acetaldehyde-forming) | H+ + Pyruvate => CO2 + Acetaldehyde | cytosol | 4.1.1.1 | - | -
Butanoate:CoA ligase (AMP-forming) | ATP + CoA + Butyrate => PPi + H+ + AMP + Butyryl-CoA | cytosol | 6.2.1.3 | - | -
Palmitate:CoA ligase (AMP-forming) | ATP + CoA + Palmitate => PPi + H+ + AMP + Palmitoyl-CoA | cytosol | 6.2.1.3 | - | -
FACOAL140(ISO) | ATP + CoA + fa1 => PPi + AMP + fa1coa | cytosol | 6.2.1.3 | - | -
FACOAL150(anteiso) | ATP + CoA + fa4 => PPi + AMP + fa4coa | cytosol | 6.2.1.3 | - | -
FACOAL150(ISO) | ATP + CoA + fa3 => PPi + AMP + fa3coa | cytosol | 6.2.1.3 | - | -
FACOAL160(ISO) | ATP + CoA + fa6 => PPi + AMP + fa6coa | cytosol | 6.2.1.3 | - | -
FACOAL170(anteiso) | ATP + CoA + fa12 => PPi + AMP + fa12coa | cytosol | 6.2.1.3 | - | -
FACOAL170(ISO) | ATP + CoA + fa11 => PPi + AMP + fa11coa | cytosol | 6.2.1.3 | - | -
acyl-coenzyme A ligase | ATP + CoA + Myristic acid => PPi + H+ + AMP + Myristoyl-CoA | cytosol | 6.2.1.3 | - | -
fatty-acid-CoA ligase (decanoate transport via vectoral Co-A coupling) | ATP [cytosol] + CoA [cytosol] + H+ [extracellular space] + Decanoate [extracellular space] => PPi [cytosol] + 2 H+ [cytosol] + AMP [cytosol] + Decanoyl-CoA [cytosol] | several | 6.2.1.3 | - | -
fatty-acid-CoA ligase (dodecanoate transport via vectoral Co-A coupling) | ATP [cytosol] + CoA [cytosol] + H+ [extracellular space] + ddca [extracellular space] => PPi [cytosol] + 2 H+ [cytosol] + AMP [cytosol] + Lauroyl-CoA [cytosol] | several | 6.2.1.3 | - | -
fatty-acid-CoA ligase (tetradecanoate transport via vectoral Co-A coupling) | ATP [cytosol] + CoA [cytosol] + H+ [extracellular space] + Myristic acid [extracellular space] => PPi [cytosol] + 2 H+ [cytosol] + AMP [cytosol] + Myristoyl-CoA [cytosol] | several | 6.2.1.3 | - | -
fatty-acid-CoA ligase (tetradecenoate transport via vectoral Co-A coupling) | ATP [cytosol] + CoA [cytosol] + H+ [extracellular space] + tetradecenoate [extracellular space] => PPi [cytosol] + H+ [cytosol] + AMP [cytosol] + Tetradecenoyl-CoA [cytosol] | several | 6.2.1.3 | - | -
fatty-acid-CoA ligase (hexadecanoate transport via vectoral Co-A coupling) | ATP [cytosol] + CoA [cytosol] + H+ [extracellular space] + Palmitate [extracellular space] => PPi [cytosol] + 2 H+ [cytosol] + AMP [cytosol] + Palmitoyl-CoA [cytosol] | several | 6.2.1.3 | - | -
fatty-acid-CoA ligase (hexadecenoate transport via vectoral Co-A coupling) | ATP [cytosol] + CoA [cytosol] + H+ [extracellular space] + hexadecenoate [extracellular space] => PPi [cytosol] + H+ [cytosol] + AMP [cytosol] + Hexadecenoyl-CoA [cytosol] | several | 6.2.1.3 | - | -
fatty-acid-CoA ligase (octadecanoate transport via vectoral Co-A coupling) | ATP [cytosol] + CoA [cytosol] + H+ [extracellular space] + ocdca [extracellular space] => PPi [cytosol] + 2 H+ [cytosol] + AMP [cytosol] + strcoa [cytosol] | several | 6.2.1.3 | - | -
fatty-acid-CoA ligase (octadecenoate transport via vectoral Co-A coupling) | ATP [cytosol] + CoA [cytosol] + H+ [extracellular space] + octadecenoate [extracellular space] => PPi [cytosol] + H+ [cytosol] + AMP [cytosol] + Octadecenoyl-CoA [cytosol] | several | 6.2.1.3 | - | -
fatty-acid-CoA ligase (hexanoate transport via vectoral Co-A coupling) | ATP [cytosol] + CoA [cytosol] + H+ [extracellular space] + Hexanoate [extracellular space] => PPi [cytosol] + 2 H+ [cytosol] + AMP [cytosol] + Hexanoyl-CoA [cytosol] | several | 6.2.1.3 | - | -
fatty-acid-CoA ligase (octanoate transport via vectoral Co-A coupling) | ATP [cytosol] + CoA [cytosol] + H+ [extracellular space] + octanoate [extracellular space] => PPi [cytosol] + 2 H+ [cytosol] + AMP [cytosol] + Octanoyl-CoA [cytosol] | several | 6.2.1.3 | - | -
octanoyl-CoA ligase | ATP + CoA + octanoate => PPi + H+ + AMP + Octanoyl-CoA | cytosol | 6.2.1.3 | - | -
fatty-acid--CoA ligase (octadecynoate) | ATP + CoA + octadecynoate => PPi + AMP + Octadecynoyl-CoA | cytosol | 6.2.1.3 | - | -
acyl-coenzyme A ligase | ATP + CoA + ocdca => PPi + H+ + AMP + strcoa | cytosol | 6.2.1.3 | - | -
acyl-coenzyme A ligase | ATP + CoA + ddca => PPi + H+ + AMP + Lauroyl-CoA | cytosol | 6.2.1.3 | - | -
fatty-acid--CoA ligase (decanoate), peroxisomal | ATP + CoA + Decanoate => PPi + H+ + AMP + Decanoyl-CoA | cytosol | 6.2.1.3 | - | -
fatty-acid--CoA ligase (Iso-C16:1) | ATP + CoA + Fatty acid (Iso-C16:1) <=> PPi + H+ + AMP + Iso-C16:1 CoA | cytosol | 6.2.1.3 | - | -
fatty-acid--CoA ligase (anteiso-C17:1) | ATP + CoA + Fatty acid (Anteiso-C17:1) <=> PPi + H+ + AMP + Anteiso-C17:1 CoA | cytosol | 6.2.1.3 | - | -
fatty-acid--CoA ligase (Iso-C17:1) | ATP + CoA + Fatty acid (Iso-C17:1) <=> PPi + H+ + AMP + Iso-C17:1 CoA | cytosol | 6.2.1.3 | - | -
fatty-acid--CoA ligase (Iso-C14:0) | ATP + CoA + fa1 => PPi + AMP + Iso-C14:0 CoA | cytosol | 6.2.1.3 | - | -
fatty-acid--CoA ligase (anteiso-C15:0) | ATP + CoA + fa4 => PPi + AMP + Anteiso-C15:0 CoA | cytosol | 6.2.1.3 | - | -
fatty-acid--CoA ligase (Iso-C15:0) | ATP + CoA + fa3 => PPi + AMP + Iso-C15:0 CoA | cytosol | 6.2.1.3 | - | -
fatty-acid--CoA ligase (Iso-C16:0) | ATP + CoA + fa6 => PPi + AMP + Iso-C16:0 CoA | cytosol | 6.2.1.3 | - | -
fatty-acid--CoA ligase (Iso-C17:0) | ATP + CoA + fa11 => PPi + AMP + Iso-C17:0 CoA | cytosol | 6.2.1.3 | - | -
acyl coa transferase (c18:1(c9)) | ATP + CoA + Oleate => PPi + H+ + AMP + cis-octadec-9-enoyl-coa | cytosol | 6.2.1.3 | - | -
4-Methyl-2-oxopentanoate decarboxylase | H+ + 4MOP => CO2 + 3-Methylbutanal | cytosol | 4.1.1.1 | - | -

Genes: NC_019748_1_4818398_4820080, NC_019748_1_751709_750123